One subsystem of SRR9205698.asm1 (Gibbons-Lab/2021_microbiome_course_data), a genome-scale metabolic model of an organism or community that the file does not name: 3 reactions and 4 genes.
The model file names no subsystems; reactions are grouped by the subsystem or pathway that their identifiers have in BiGG, VMH, KEGG or MetaCyc, so a group may be only a fragment of its pathway.

- FMN C17H19N4O9P + H2O → Phosphate + Riboflavin C17H20N4O6 in the cytosol. Acid phosphatase (FMN) (EC 3.1.3.102, 3.1.3.2), encoded by k141_37_168 or k141_39_55. Rhea 35587, 35588; KEGG R00548; MetaNetX MNXR95393.
- GTP + 3 H2O → 2 5 Diamino 6 hydroxy 4 5 phosphoribosylamino pyrimidine + Formate + 2 H+ + Diphosphate in the cytosol. GTP cyclohydrolase II, encoded by k141_28_144. MetaNetX MNXR100454.
- 2 5 Diamino 6 hydroxy 4 5 phosphoribosylamino pyrimidine + H2O + H+ → 5-Amino-6-(5'-phosphoribosylamino)uracil + Ammonium in the cytosol. Diaminohydroxyphosphoribosylaminopyrimidine deaminase, encoded by k141_47_35. MetaNetX MNXR97430.

Subsystem: Riboflavin metabolism